ecModel_batch (SysBioChalmers/EnzymeConstrained_humanModels): Cholesterol metabolism
Organism: Homo sapiens
15 reactions and 10 genes.

reaction | equation | compartment | EC | gene rule | PMID
(No1) | acetoacetyl-CoA [cytosol] + acetyl-CoA [cytosol] + H2O [cytosol] + 0.0066613 prot_Q01581 [extracellular] → CoA [cytosol] + HMG-CoA [cytosol] | several | - | HMGCS1 | -
(No1) | (R)-5-diphosphomevalonate [cytosol] + ATP [cytosol] + 6.1728e-05 prot_P53602 [extracellular] → ADP [cytosol] + CO2 [cytosol] + isopentenyl-pPP [cytosol] + Pi [cytosol] | several | - | MVD | -
(arm) | dimethylallyl-PP + isopentenyl-pPP → pmet_HMR_1457 | cytosol | - | GGPS1 or FDPS | -
(No1) | 2.8935e-08 prot_O95749 [extracellular] + pmet_HMR_1457 [cytosol] → geranyl-PP [cytosol] + PPi [cytosol] | several | - | GGPS1 | -
(arm) | geranyl-PP + isopentenyl-pPP → pmet_HMR_1460 | cytosol | - | GGPS1 or FDPS | -
(No1) | 2.8935e-08 prot_O95749 [extracellular] + pmet_HMR_1460 [cytosol] → farnesyl-PP [cytosol] + PPi [cytosol] | several | - | GGPS1 | -
(No2) | 0.00024428 prot_P14324 [extracellular] + pmet_HMR_1460 [cytosol] → farnesyl-PP [cytosol] + PPi [cytosol] | several | - | FDPS | -
(No2) | 0.00024428 prot_P14324 [extracellular] + pmet_HMR_1457 [cytosol] → geranyl-PP [cytosol] + PPi [cytosol] | several | - | FDPS | -
(No1) | H+ [cytosol] + NADH [cytosol] + O2 [cytosol] + provitamin D3 [cytosol] + 0.0038052 prot_Q02318 [extracellular] → 27alpha-hydroxy-7-dehydrocholesterol [cytosol] + H2O [cytosol] + NAD+ [cytosol] | several | - | CYP27A1 | -
(No1) | H+ [cytosol] + NADPH [cytosol] + zymosterol [cytosol] + 0.0016244 prot_Q15392 [extracellular] → cholestenol [cytosol] + NADP+ [cytosol] | several | - | DHCR24 | -
(No1) | HMG-CoA [mitochondria] + 0.0021872 prot_P35914 [extracellular] → acetoacetate [mitochondria] + acetyl-CoA [mitochondria] | several | - | HMGCL | -
(No1) | acetoacetate [mitochondria] + ATP [mitochondria] + CoA [mitochondria] + 6.3371e-05 prot_Q86V21 [extracellular] → acetoacetyl-CoA [mitochondria] + AMP [mitochondria] + PPi [mitochondria] | several | - | AACS | -
(No1) | 2 H+ [peroxisome] + HMG-CoA [peroxisome] + 2 NADPH [peroxisome] + 0.012077 prot_P04035 [extracellular] → (R)-mevalonate [peroxisome] + CoA [peroxisome] + 2 NADP+ [peroxisome] | several | - | HMGCR | -
(No1) | acetoacetyl-CoA [peroxisome] + CoA [peroxisome] + 9.4162e-06 prot_Q9BWD1 [extracellular] → 2 acetyl-CoA [peroxisome] | several | - | ACAT2 | -
(reversible) (No1) | 2 acetyl-CoA [peroxisome] + 3.0864e-07 prot_Q9BWD1 [extracellular] → acetoacetyl-CoA [peroxisome] + CoA [peroxisome] | several | - | ACAT2 | -